A KEGG organism pathway
Organism: Salmonella enterica subsp. enterica serovar Typhimurium 138736 (Prokaryotes > Bacteria > Enterobacteria > Salmonella)
Genes are placed on KEGG's reference pathway by orthology. The organism may not use every step.

Genes:
CY43_23065: lysosomal glucosyl ceramidase [K01201; EC 3.2.1.45]
CY43_04255: histidine ammonia-lyase [K01745; EC 4.3.1.3]

Name of this pathway: Cornified envelope formation - Salmonella enterica subsp. enterica serovar Typhimurium 138736
KEGG pathway seni04382
Class: Organismal Systems > Development and regeneration
